bin26.fa_assembly.RAST.mdl (vicru93/Community-scale-metabolic-modelling-in-AD): biotin biosynthesis I
Organism: an organism or community that the file does not name
6 reactions and 12 genes.
The model file names no subsystems; reactions are grouped by the subsystem or pathway that their identifiers have in BiGG, VMH, KEGG or MetaCyc, so a group may be only a fragment of its pathway.

1. 3-oxo-glutaryl-[acp] methyl ester synthase (rxn47768_c0)
   Malonyl-acyl-carrierprotein- + Malonyl-acp-methyl-ester <-> CO2 + ACP + 3-Ketoglutaryl-ACP-methyl-ester  (cytosol)
   Genes: bin26.fa_assembly.RAST.CDS.2915 and bin26.fa_assembly.RAST.CDS.2915_mRNA

2. 3-oxo-glutaryl-[acp] methyl ester reductase (rxn21857_c0), EC 1.1.1.100
   NADPH + H+ + 3-Ketoglutaryl-ACP-methyl-ester <-> NADP + 3-Hydroxyglutaryl-ACP-methyl-ester  (cytosol)
   Genes: bin26.fa_assembly.RAST.CDS.2916

3. RXN-11477 (rxn21858_c0), EC 4.2.1.59
   3-Hydroxyglutaryl-ACP-methyl-ester -> H2O + Enoylglutaryl-ACP-methyl-esters  (cytosol)
   Genes: bin26.fa_assembly.RAST.CDS.2913 and bin26.fa_assembly.RAST.CDS.2913_mRNA

4. 3-oxo-pimeloyl-[acp] methyl ester reductase (rxn21861_c0), EC 1.1.1.100
   NADPH + H+ + 3-Ketopimeloyl-ACP-methyl-esters <-> NADP + 3-hydroxypimeloyl-ACP-methyl-esters  (cytosol)
   Genes: (bin26.fa_assembly.RAST.CDS.884 and bin26.fa_assembly.RAST.CDS.884_mRNA and bin26.fa_assembly.RAST.CDS.1892 and bin26.fa_assembly.RAST.CDS.58_mRNA and bin26.fa_assembly.RAST.CDS.1892_mRNA and bin26.fa_assembly.RAST.CDS.58) or bin26.fa_assembly.RAST.CDS.2916

5. RXN-11481 (rxn21862_c0), EC 4.2.1.59
   3-hydroxypimeloyl-ACP-methyl-esters -> H2O + Enoylpimeloyl-ACP-methyl-esters  (cytosol)
   Genes: bin26.fa_assembly.RAST.CDS.2913 and bin26.fa_assembly.RAST.CDS.2913_mRNA

6. RXN-11482 (rxn21863_c0), EC 1.3.1.10
   NADPH + H+ + Enoylpimeloyl-ACP-methyl-esters <-> NADP + O-[S-(6-methoxycarbonylhexanoyl)pantetheine-4'-phosphoryl]-L-serine(1-) residue  (cytosol)
   Genes: bin26.fa_assembly.RAST.CDS.2917

Genes: bin26.fa_assembly.RAST.CDS.2916, bin26.fa_assembly.RAST.CDS.2915, bin26.fa_assembly.RAST.CDS.2915_mRNA, bin26.fa_assembly.RAST.CDS.884, bin26.fa_assembly.RAST.CDS.884_mRNA, bin26.fa_assembly.RAST.CDS.1892, bin26.fa_assembly.RAST.CDS.58_mRNA, bin26.fa_assembly.RAST.CDS.1892_mRNA, bin26.fa_assembly.RAST.CDS.58, bin26.fa_assembly.RAST.CDS.2913, bin26.fa_assembly.RAST.CDS.2913_mRNA, bin26.fa_assembly.RAST.CDS.2917